Pathway: ABC transporters - Corynebacterium glutamicum ATCC 21831
KEGG pathway cgj02010
Organism: Corynebacterium glutamicum ATCC 21831 (Prokaryotes > Bacteria > Actinomycetota > Corynebacterium)
The steps and any description are KEGG's general ones. This genome's genes are matched to them by orthology.
Class: Environmental Information Processing > Membrane transport

The ATP-binding cassette (ABC) transporters form one of the largest known protein families, and are widespread in bacteria, archaea, and eukaryotes. They couple ATP hydrolysis to active transport of a wide variety of substrates such as ions, sugars, lipids, sterols, peptides, proteins, and drugs. The structure of a prokaryotic ABC transporter usually consists of three components; typically two integral membrane proteins each having six transmembrane segments, two peripheral proteins that bind and hydrolyze ATP, and a periplasmic (or lipoprotein) substrate-binding protein. Many of the genes for the three components form operons as in fact observed in many bacterial and archaeal genomes. On the other hand, in a typical eukaryotic ABC transporter, the membrane spanning protein and the ATP-binding protein are fused, forming a multi-domain protein with the membrane-spanning domain (MSD) and the nucleotide-binding domain (NBD).

## Interactions and regulation (reference wiring, genes placed by orthology)
* Orthophosphate is linked to the complex of pstB + AR0_12380 [pstA] + AR0_12385 [pstC] + AR0_12390 [pstS] (relation type not given).
* Orthophosphoric monoester is linked to the complex of AR0_07835 [phnC] + AR0_07840 [phnD] (relation type not given).
* Lipopolysaccharide is linked to the complex of AR0_01290 [wzt] + AR0_01295 [wzm] (relation type not given).
* Alkanesulfonate is linked to the complex of AR0_06610 [ssuB] + AR0_06605 [ssuC] + AR0_06615 [ssuA] (relation type not given).
* Hemine is linked to the complex of AR0_09500 [hrtA] + AR0_09495 [hrtB] (relation type not given).
* Fe3+ is linked to the complex of AR0_02680 [afuC] + AR0_02685 [afuB] + AR0_02690 [afuA] (relation type not given).
* Molybdate is linked to the complex of AR0_01365 [modB] + AR0_01370 [modA] (relation type not given).
* L-Glutamate is linked to the complex of AR0_09195 [gluA] + AR0_09210 [gluD] + AR0_09205 [gluC] + AR0_09200 [gluB] (relation type not given).
* D-Methionine is linked to the complex of AR0_03775 [metN] + AR0_03770 [metI] + AR0_03780 [metQ] (relation type not given).
* Urea is linked to the complex of AR0_05225 [urtE] + AR0_05220 [urtD] + AR0_05215 [urtC] + AR0_05210 [urtB] + AR0_05205 [urtA] (relation type not given).
* Oligopeptide is linked to the complex of AR0_09405 [oppF] + AR0_09400 [oppC] + AR0_09395 [oppB] (relation type not given).
* alpha,alpha-Trehalose/Maltose is linked to the complex of AR0_04205 [thuG] + AR0_04210 [thuF] + AR0_04220 [thuE] (relation type not given).
* Coelichelin/Fe-enterobactin is linked to the complex of AR0_02050 [fagD] + AR0_03080 [fepD] + fecE/AR0_03920 [fepC] + AR0_03075 [fepG] (relation type not given).
* AI-2/D-Ribose/D-Xylose is linked to the complex of AR0_06760 [rbsA] + AR0_06765 [rbsC] + AR0_06770 [rbsB] (relation type not given).
* Biotin is linked to the complex of AR0_09245 [bioN] + AR0_09240 [bioM] + AR0_09235 [bioY] (relation type not given).
* Biotin is linked to the complex of AR0_13695 [ecfT] + AR0_09235 [bioY] (relation type not given).
* sn-Glycerol 3-phosphate is linked to the complex of AR0_07455 [ugpC] + AR0_07445 [ugpE] + AR0_07440 [ugpA] + AR0_07450 [ugpB] (relation type not given).

## Genes
* AR0_02680: iron(III) transport system ATP-binding protein [K02010; EC 7.2.2.7]
* AR0_02685: iron(III) transport system permease protein [K02011]
* AR0_02690: iron(III) transport system substrate-binding protein [K02012]
* AR0_01365: molybdate transport system permease protein [K02018]
* AR0_01370: molybdate transport system substrate-binding protein [K02020]
* pstB (AR0_12375): phosphate transport system ATP-binding protein [K02036; EC 7.3.2.1]
* AR0_12385: phosphate transport system permease protein [K02037]
* AR0_12380: phosphate transport system permease protein [K02038]
* AR0_12390: phosphate transport system substrate-binding protein [K02040]
* AR0_07835: phosphonate transport system ATP-binding protein [K02041; EC 7.3.2.2]
* AR0_07840: phosphonate transport system substrate-binding protein [K02044]
* AR0_03775: D-methionine transport system ATP-binding protein [K02071]
* AR0_03770: D-methionine transport system permease protein [K02072]
* AR0_03780: D-methionine transport system substrate-binding protein [K02073]
* AR0_09235: biotin transport system substrate-specific component [K03523]
* AR0_07450: sn-glycerol 3-phosphate transport system substrate-binding protein [K05813]
* AR0_07440: sn-glycerol 3-phosphate transport system permease protein [K05814]
* AR0_07445: sn-glycerol 3-phosphate transport system permease protein [K05815]
* AR0_07455: sn-glycerol 3-phosphate transport system ATP-binding protein [K05816; EC 7.6.2.10]
* AR0_06775: D-ribose pyranase [K06726; EC 5.4.99.62]
* AR0_01295: homopolymeric O-antigen transport system permease protein [K09690]
* AR0_01290: homopolymeric O-antigen transport system ATP-binding protein [K09691; EC 7.5.2.14]
* AR0_04555: cell division transport system permease protein [K09811]
* AR0_04550: cell division transport system ATP-binding protein [K09812]
* AR0_09495: hemin transport system permease protein [K09813]
* AR0_09500: hemin transport system ATP-binding protein [K09814; EC 7.6.2.-]
* AR0_09200: glutamate transport system substrate-binding protein [K10005]
* AR0_09205: glutamate transport system permease protein [K10006]
* AR0_09210: glutamate transport system permease protein [K10007]
* AR0_09195: glutamate transport system ATP-binding protein [K10008; EC 7.4.2.1]
* AR0_04220: trehalose/maltose transport system substrate-binding protein [K10236]
* AR0_04210: trehalose/maltose transport system permease protein [K10237]
* AR0_04205: trehalose/maltose transport system permease protein [K10238]
* AR0_06770: ribose transport system substrate-binding protein [K10439]
* AR0_06765: ribose transport system permease protein [K10440]
* AR0_06760: ribose transport system ATP-binding protein [K10441; EC 7.5.2.7]
* AR0_09405: oligopeptide transport system ATP-binding protein [K10823, K15583]
* AR0_09710: multidrug/hemolysin transport system ATP-binding protein [K11050]
* AR0_09705: multidrug/hemolysin transport system permease protein [K11051]
* AR0_05205: urea transport system substrate-binding protein [K11959]
* AR0_05210: urea transport system permease protein [K11960]
* AR0_05215: urea transport system permease protein [K11961]
* AR0_05220: urea transport system ATP-binding protein [K11962]
* AR0_05225: urea transport system ATP-binding protein [K11963]
* AR0_06615: sulfonate transport system substrate-binding protein [K15553]
* AR0_06605: sulfonate transport system permease protein [K15554]
* AR0_06610: sulfonate transport system ATP-binding protein [K15555; EC 7.6.2.14]
* AR0_09395: oligopeptide transport system permease protein [K15581]
* AR0_09400: oligopeptide transport system permease protein [K15582]
* AR0_06230: ATP-binding cassette, subfamily C, bacterial CydC [K16012]
* AR0_06235: ATP-binding cassette, subfamily C, bacterial CydD [K16013]
* AR0_09245: biotin transport system permease protein [K16783]
* AR0_09240: biotin transport system ATP-binding protein [K16784; EC 7.6.2.-]
* AR0_13695: ABC transporter permease [K16785]
* AR0_05355: ATP-binding cassette, subfamily B, multidrug efflux pump [K18887]
* AR0_03080: iron ABC transporter permease [K23186]
* AR0_03075: iron ABC transporter permease [K23187]
* fecE (AR0_03070): iron-siderophore transport system ATP-binding protein [K23188; EC 7.2.2.17, 7.2.2.-]
* AR0_03920: iron-siderophore transport system ATP-binding protein [K23188; EC 7.2.2.17, 7.2.2.-]
* AR0_02050: iron siderophore-binding protein [K25286]
